workspaceWorkingMsiModel25Aug (franciscozorrilla/Chalmers-iGEM2018): Tetrahydramethanopterin Biosynthesis
Organism: an organism or community that the file does not name
11 reactions.
The model file names no subsystems; reactions are grouped by the subsystem or pathway that their identifiers have in BiGG, VMH, KEGG or MetaCyc, so a group may be only a fragment of its pathway.

1. dihydromethanoterin reductase
   coenzyme ferredoxin 420-2 (reduced) + 7,8-dihydromethanopterin ⇌ coenzyme ferredoxin 420-2 (oxidized) + 5,6,7,8-tetrahydromethanopterin  (system)

2. tetrahydromethanopterin synthesis reaction 9
   coenzyme ferredoxin 420-2 (reduced) + 7,8-dihydropterin-6-ylmethyl-4-(B-D-ribofuranosyl) aminobenzene 5'-phosphate ⇌ coenzyme ferredoxin 420-2 (oxidized) + 7,8-dihydropterin-6-ylmethyl-1-(4-aminophenyl)-1-deoxy-D-ribitol 5'-phosphate  (system)

3. tetrahydromethanopterin synthesis reaction 10
   H2O + 7,8-dihydropterin-6-ylmethyl-1-(4-aminophenyl)-1-deoxy-D-ribitol 5'-phosphate ⇌ Phosphate + 5-Phospho-alpha-D-ribose 1-diphosphate + 7,8-dihydropterin-6-ylmethyl-1-(4-aminophenyl)-1-deoxy-D-ribitol  (system)

4. tetrahydromethanopterin synthesis reaction 11
   5-Phospho-alpha-D-ribose 1-diphosphate + 7,8-dihydropterin-6-ylmethyl-1-(4-aminophenyl)-1-deoxy-D-ribitol ⇌ Diphosphate + 7,8-dihydropterin-6-ylmethyl-1-(4-aminophenyl)-1-deoxy-5-[1-A-D-ribofuranosyl 5'-phosphate]-D-ribitol  (system)

5. tetrahydromethanopterin synthesis reaction 12
   ATP + 7,8-dihydropterin-6-ylmethyl-1-(4-aminophenyl)-1-deoxy-5-[1-A-D-ribofuranosyl 5'-phosphate]-D-ribitol ⇌ ADP + 7,8-dihydropterin-6-ylmethyl-1-(4-aminophenyl)-1-deoxy-5-[1-A-D-ribofuranosyl 5'-diphosphate]-D-ribitol  (system)

6. tetrahydromethanopterin synthesis reaction 13
   ATP + 7,8-dihydropterin-6-ylmethyl-1-(4-aminophenyl)-1-deoxy-5-[1-A-D-ribofuranosyl 5'-diphosphate]-D-ribitol ⇌ ADP + 7,8-dihydropterin-6-ylmethyl-1-(4-aminophenyl)-1-deoxy-5-[1-A-D-ribofuranosyl 5'-triphosphate]-D-ribitol  (system)

7. tetrahydromethanopterin synthesis reaction 14
   (S)-2-Hydroxyglutarate + 7,8-dihydropterin-6-ylmethyl-1-(4-aminophenyl)-1-deoxy-5-[1-A-D-ribofuranosyl 5'-triphosphate]-D-ribitol ⇌ Diphosphate + didemethylated 7,8-dihydromethanopterin  (system)

8. tetrahydromethanopterin synthesis reaction 16
   S-Adenosyl-L-methionine + didemethylated 7,8-dihydromethanopterin ⇌ S-Adenosyl-L-homocysteine + monomethylated 7,8-dihydromethanoterin  (system)

9. 7,8 dihydropteroate synthase (methanopterin)
   4-(B-D-ribofuranosyl)aminobenzene 5'-phosphate + 6-hydroxymethyl-dihydropterin pyrophosphate ⇌ Diphosphate + 7,8-dihydropterin-6-ylmethyl-4-(B-D-ribofuranosyl) aminobenzene 5'-phosphate  (system)

10. triaminopyrimidine triphosphate phosphomutase
   triaminopyrimidine triphosphate ⇌ H2O + Diphosphate + 7,8-dihydronepterin 2' :3'-cyclicphosphate  (system)

11. 7,8-dihydronepterin 2' :3'-cyclicphosphate hydrolase
   H2O + 7,8-dihydronepterin 2' :3'-cyclicphosphate ⇌ Dihydroneopterin monophosphate  (system)